Transport, Inner Membrane in an organism or community that the file does not name
Subsystem of modelGb1_bin43 (Angione-Lab/XTREAM-WP2-metabolic-modelling), a genome-scale metabolic model of an organism or community that the file does not name. It holds 77 reactions and 22 genes.
The model file names no subsystems; reactions are grouped by the subsystem or pathway that their identifiers have in BiGG, VMH, KEGG or MetaCyc, so a group may be only a fragment of its pathway.

- 1,2-Diacyl-sn-glycerol (didodecanoyl, n-C12:0) [periplasm] → 1,2-Diacyl-sn-glycerol (didodecanoyl, n-C12:0) [cytosol]. 1,2 diacylglycerol transport via flipping (periplasm to cytoplasm, n-C12:0), no gene assigned.
- 1,2-Diacyl-sn-glycerol (ditetradecanoyl, n-C14:0) [periplasm] → 1,2-Diacyl-sn-glycerol (ditetradecanoyl, n-C14:0) [cytosol]. 1,2 diacylglycerol transport via flipping (periplasm to cytoplasm, n-C14:0), no gene assigned.
- 1,2-Diacyl-sn-glycerol (ditetradec-7-enoyl, n-C14:1) [periplasm] → 1,2-Diacyl-sn-glycerol (ditetradec-7-enoyl, n-C14:1) [cytosol]. 1,2 diacylglycerol transport via flipping (periplasm to cytoplasm, n-C14:1), no gene assigned.
- 1,2-Diacyl-sn-glycerol (dihexadecanoyl, n-C16:0) [periplasm] → 1,2-Diacyl-sn-glycerol (dihexadecanoyl, n-C16:0) [cytosol]. 1,2 diacylglycerol transport via flipping (periplasm to cytoplasm, n-C16:0), no gene assigned.
- 1,2-Diacyl-sn-glycerol (dihexadec-9-enoyl, n-C16:1) [periplasm] → 1,2-Diacyl-sn-glycerol (dihexadec-9-enoyl, n-C16:1) [cytosol]. 1,2 diacylglycerol transport via flipping (periplasm to cytoplasm, n-C16:1), no gene assigned.
- 1,2-Diacyl-sn-glycerol (dioctadecanoyl, n-C18:0) [periplasm] → 1,2-Diacyl-sn-glycerol (dioctadecanoyl, n-C18:0) [cytosol]. 1,2 diacylglycerol transport via flipping (periplasm to cytoplasm, n-C18:0), no gene assigned.
- 1,2-Diacyl-sn-glycerol (dioctadec-11-enoyl, n-C18:1) [periplasm] → 1,2-Diacyl-sn-glycerol (dioctadec-11-enoyl, n-C18:1) [cytosol]. 1,2 diacylglycerol transport via flipping (periplasm to cytoplasm, n-C18:1), no gene assigned.
- 2,5-diketo-D-gluconate [periplasm] + H+ [periplasm] → 2,5-diketo-D-gluconate [cytosol] + H+ [cytosol]. 2 5 diketo D gluconate transport via proton symport  reversible  periplasm, no gene assigned.
- 2-Acyl-sn-glycero-3-phosphoethanolamine (n-C12:0) [periplasm] → 2-Acyl-sn-glycero-3-phosphoethanolamine (n-C12:0) [cytosol]. 2-Acyl-sn-glycero-3-phosphoethanolamine (n-C12:0) transporter via facilitated diffusion (periplasm), no gene assigned.
- 2-Acyl-sn-glycero-3-phosphoethanolamine (n-C14:1) [periplasm] → 2-Acyl-sn-glycero-3-phosphoethanolamine (n-C14:1) [cytosol]. 2-Acyl-sn-glycero-3-phosphoethanolamine (n-C14:1) transporter via facilitated diffusion (periplasm), no gene assigned.
- 2-Acyl-sn-glycero-3-phosphoethanolamine (n-C16:1) [periplasm] → 2-Acyl-sn-glycero-3-phosphoethanolamine (n-C16:1) [cytosol]. 2-Acyl-sn-glycero-3-phosphoethanolamine (n-C16:1) transporter via facilitated diffusion (periplasm), no gene assigned.
- 2-Acyl-sn-glycero-3-phosphoglycerol (n-C12:0) [periplasm] → 2-Acyl-sn-glycero-3-phosphoglycerol (n-C12:0) [cytosol]. 2-Acyl-sn-glycero-3-phosphoglycerol (n-C12:0) transporter via facilitated diffusion (periplasm), no gene assigned.
- 2-Acyl-sn-glycero-3-phosphoglycerol (n-C14:0) [periplasm] → 2-Acyl-sn-glycero-3-phosphoglycerol (n-C14:0) [cytosol]. 2-Acyl-sn-glycero-3-phosphoglycerol (n-C14:0) transporter via facilitated diffusion (periplasm), no gene assigned.
- 2-Acyl-sn-glycero-3-phosphoglycerol (n-C14:1) [periplasm] → 2-Acyl-sn-glycero-3-phosphoglycerol (n-C14:1) [cytosol]. 2-Acyl-sn-glycero-3-phosphoglycerol (n-C14:1) transporter via facilitated diffusion (periplasm), no gene assigned.
- 2-Acyl-sn-glycero-3-phosphoglycerol (n-C16:1) [periplasm] → 2-Acyl-sn-glycero-3-phosphoglycerol (n-C16:1) [cytosol]. 2-Acyl-sn-glycero-3-phosphoglycerol (n-C16:1) transporter via facilitated diffusion (periplasm), no gene assigned.
- 2-Acyl-sn-glycero-3-phosphoglycerol (n-C18:0) [periplasm] → 2-Acyl-sn-glycero-3-phosphoglycerol (n-C18:0) [cytosol]. 2-Acyl-sn-glycero-3-phosphoglycerol (n-C18:0) transporter via facilitated diffusion (periplasm), no gene assigned.
- 2-Acyl-sn-glycero-3-phosphoglycerol (n-C18:1) [periplasm] → 2-Acyl-sn-glycero-3-phosphoglycerol (n-C18:1) [cytosol]. 2-Acyl-sn-glycero-3-phosphoglycerol (n-C18:1) transporter via facilitated diffusion (periplasm), no gene assigned.
- 3-Oxoadipate [periplasm] + H+ [periplasm] → 3-Oxoadipate [cytosol] + H+ [cytosol]. 3OXOADPt LPAREN pp RPAREN, no gene assigned.
- D-Alanyl-D-alanine [periplasm] + ATP [cytosol] + H2O [cytosol] → ADP [cytosol] + D-Alanyl-D-alanine [cytosol] + H+ [cytosol] + Phosphate [cytosol]. D-alanyl-D-alanine (DalaDala) transport via ABC system (periplasm), encoded by NODE_27127_length_3528_cov_21_591420 or NODE_4175_length_9953_cov_25_951202 or (NODE_19936_length_4221_cov_23_337014 and NODE_22589_length_3921_cov_22_713916) or (NODE_19936_length_4221_cov_23_337014 and NODE_4175_length_9953_cov_25_951202) or (NODE_17069_length_4607_cov_15_496924 and NODE_19936_length_4221_cov_23_337014 and NODE_4175_length_9953_cov_25_951202).
- L-Alanine [periplasm] + ATP [cytosol] + H2O [cytosol] → ADP [cytosol] + L-Alanine [cytosol] + H+ [cytosol] + Phosphate [cytosol]. L-alanine transport via ABC system (periplasm), encoded by NODE_17966_length_4476_cov_21_868808 or NODE_3237_length_11350_cov_23_316600 or (NODE_14792_length_5000_cov_20_793124 and NODE_17966_length_4476_cov_21_868808).
- ATP [cytosol] + Cys Gly [periplasm] + H2O [cytosol] → ADP [cytosol] + Cys Gly [cytosol] + H+ [cytosol] + Phosphate [cytosol]. L-Cysteinylglycine (Cys-Gly) transport via ABC system (periplasm), encoded by NODE_4175_length_9953_cov_25_951202 or (NODE_19936_length_4221_cov_23_337014 and NODE_22589_length_3921_cov_22_713916) or (NODE_19936_length_4221_cov_23_337014 and NODE_4175_length_9953_cov_25_951202) or (NODE_17069_length_4607_cov_15_496924 and NODE_19936_length_4221_cov_23_337014 and NODE_4175_length_9953_cov_25_951202).
- CO2 [periplasm] ⇌ CO2 [cytosol]. CO2 transporter via diffusion (periplasm), spontaneous (no gene).
- Creatine cytosol [periplasm] + H+ [periplasm] → Creatine cytosol [cytosol] + H+ [cytosol]. Creatine transport via proton symport  reversible  periplasm, no gene assigned.
- Hydrogen cyanide [periplasm] + H+ [periplasm] → Hydrogen cyanide [cytosol] + H+ [cytosol]. Cyanate transport via proton symport  periplasm, no gene assigned.
- Carbon monoxide [periplasm] ⇌ Carbon monoxide [cytosol]. Co transport via diffusion (periplasm to cytosol), spontaneous (no gene).
- D-Alanine [periplasm] + ATP [cytosol] + H2O [cytosol] → ADP [cytosol] + D-Alanine [cytosol] + H+ [cytosol] + Phosphate [cytosol]. D-alanine transport via ABC peptide transporter, encoded by NODE_14792_length_5000_cov_20_793124 and NODE_17966_length_4476_cov_21_868808.
- Meso-2,6-Diaminoheptanedioate [periplasm] + ATP [cytosol] + H2O [cytosol] → Meso-2,6-Diaminoheptanedioate [cytosol] + ADP [cytosol] + H+ [cytosol] + Phosphate [cytosol]. M-diaminopimelic acid ABC transport (periplasm), no gene assigned.
- ATP [cytosol] + CoA [cytosol] + H+ [periplasm] + Pentanoate [periplasm] → AMP [cytosol] + H+ [cytosol] + Diphosphate [cytosol] + Pentanoyl-CoA [cytosol]. Fatty-acid--CoA ligase (pentanoate / valerate transport via vectoral Co-A coupling), encoded by NODE_9203_length_6478_cov_21_249572.
- FAD [cytosol] → FAD [periplasm]. FAD transporter, periplasm, no gene assigned.
- FMN C17H19N4O9P [cytosol] → FMN C17H19N4O9P [periplasm]. FMN transporter, periplasm, no gene assigned.
- Glycine betaine [cytosol] + H+ [periplasm] → Glycine betaine [periplasm] + H+ [cytosol]. Glycine betaine transport via proton antiport (periplasm), no gene assigned.
- ATP [cytosol] + Reduced glutathione [periplasm] + H2O [cytosol] → ADP [cytosol] + Reduced glutathione [cytosol] + H+ [cytosol] + Phosphate [cytosol]. Reduced glutathione via ABC system (periplasm), encoded by (NODE_13660_length_5232_cov_23_585281 and NODE_22581_length_3922_cov_21_823119 and NODE_75686_length_1907_cov_24_692225) or (NODE_19936_length_4221_cov_23_337014 and NODE_44059_length_2649_cov_24_628373 and NODE_75686_length_1907_cov_24_692225).
- Bicarbonate [periplasm] + Sodium [periplasm] → Bicarbonate [cytosol] + Sodium [cytosol]. Bicarbonate transport (Na/HCO3 cotransport periplasme), encoded by NODE_6742_length_7667_cov_21_588282.
- H2O [periplasm] ⇌ H2O [cytosol]. H2O transport via diffusion (periplasm), spontaneous (no gene).
- ATP [cytosol] + H2O [cytosol] + L-Isoleucine [periplasm] → ADP [cytosol] + H+ [cytosol] + L-Isoleucine [cytosol] + Phosphate [cytosol]. L-isoleucine transport via ABC system (periplasm), encoded by NODE_17966_length_4476_cov_21_868808 or (NODE_14792_length_5000_cov_20_793124 and NODE_17966_length_4476_cov_21_868808).
- ATP [cytosol] + H2O [cytosol] + L-Leucine [periplasm] → ADP [cytosol] + H+ [cytosol] + L-Leucine [cytosol] + Phosphate [cytosol]. L-leucine transport via ABC system (periplasm), encoded by NODE_17966_length_4476_cov_21_868808 or NODE_3237_length_11350_cov_23_316600 or (NODE_14792_length_5000_cov_20_793124 and NODE_17966_length_4476_cov_21_868808).
- 5-Methylcytosine [periplasm] + H+ [periplasm] → 5-Methylcytosine [cytosol] + H+ [cytosol]. Cytosine transport in via proton symport  periplasm, no gene assigned.
- ATP [cytosol] + H2O [cytosol] + D-Methionine [periplasm] → ADP [cytosol] + H+ [cytosol] + D-Methionine [cytosol] + Phosphate [cytosol]. D-methionine transport via ABC system (periplasm), encoded by NODE_4289_length_9801_cov_21_952288.
- ATP [cytosol] + H2O [cytosol] + L-Methionine [periplasm] → ADP [cytosol] + H+ [cytosol] + L-Methionine [cytosol] + Phosphate [cytosol]. L-methionine transport via ABC system (periplasm), encoded by NODE_4289_length_9801_cov_21_952288.
- NMN [periplasm] → NMN [cytosol]. NMN permease (periplasm), no gene assigned.
- ATP [cytosol] + H2O [cytosol] + 1,2-didodecanoyl-sn-glycerol 3-phosphate [cytosol] → ADP [cytosol] + H+ [cytosol] + 1,2-didodecanoyl-sn-glycerol 3-phosphate [periplasm] + Phosphate [cytosol]. Phosphatidate transport via ABC system (n-C12:0, periplasm), encoded by NODE_7535_length_7212_cov_22_421266.
- ATP [cytosol] + H2O [cytosol] + 1,2-ditetradecanoyl-sn-glycerol 3-phosphate [cytosol] → ADP [cytosol] + H+ [cytosol] + 1,2-ditetradecanoyl-sn-glycerol 3-phosphate [periplasm] + Phosphate [cytosol]. Phosphatidate transport via ABC system (n-C14:0, periplasm), encoded by NODE_7535_length_7212_cov_22_421266.
- ATP [cytosol] + H2O [cytosol] + 1,2-ditetradec-7-enoyl-sn-glycerol 3-phosphate [cytosol] → ADP [cytosol] + H+ [cytosol] + 1,2-ditetradec-7-enoyl-sn-glycerol 3-phosphate [periplasm] + Phosphate [cytosol]. Phosphatidate transport via ABC system (n-C14:1, periplasm), encoded by NODE_7535_length_7212_cov_22_421266.
- ATP [cytosol] + H2O [cytosol] + 1,2-dihexadecanoyl-sn-glycerol 3-phosphate [cytosol] → ADP [cytosol] + H+ [cytosol] + 1,2-dihexadecanoyl-sn-glycerol 3-phosphate [periplasm] + Phosphate [cytosol]. Phosphatidate transport via ABC system (n-C16:0, periplasm), encoded by NODE_7535_length_7212_cov_22_421266.
- ATP [cytosol] + H2O [cytosol] + 1,2-dihexadec-9-enoyl-sn-glycerol 3-phosphate [cytosol] → ADP [cytosol] + H+ [cytosol] + 1,2-dihexadec-9-enoyl-sn-glycerol 3-phosphate [periplasm] + Phosphate [cytosol]. Phosphatidate transport via ABC system (n-C16:1, periplasm), encoded by NODE_7535_length_7212_cov_22_421266.
- ATP [cytosol] + H2O [cytosol] + 1,2-dioctadecanoyl-sn-glycerol 3-phosphate [cytosol] → ADP [cytosol] + H+ [cytosol] + 1,2-dioctadecanoyl-sn-glycerol 3-phosphate [periplasm] + Phosphate [cytosol]. Phosphatidate transport via ABC system (n-C18:0, periplasm), encoded by NODE_7535_length_7212_cov_22_421266.
- ATP [cytosol] + H2O [cytosol] + 1,2-dioctadec-11-enoyl-sn-glycerol 3-phosphate [cytosol] → ADP [cytosol] + H+ [cytosol] + 1,2-dioctadec-11-enoyl-sn-glycerol 3-phosphate [periplasm] + Phosphate [cytosol]. Phosphatidate transport via ABC system (n-C18:1, periplasm), encoded by NODE_7535_length_7212_cov_22_421266.
- ATP [cytosol] + H2O [cytosol] + Phosphatidylethanolamine (didodecanoyl, n-C12:0) [cytosol] → ADP [cytosol] + H+ [cytosol] + Phosphatidylethanolamine (didodecanoyl, n-C12:0) [periplasm] + Phosphate [cytosol]. Phosphatidylethanolamine transport via ABC system (n-C12:0, periplasm), encoded by NODE_7535_length_7212_cov_22_421266.
- ATP [cytosol] + H2O [cytosol] + Phosphatidylethanolamine (ditetradec-7-enoyl, n-C14:1) [cytosol] → ADP [cytosol] + H+ [cytosol] + Phosphatidylethanolamine (ditetradec-7-enoyl, n-C14:1) [periplasm] + Phosphate [cytosol]. Phosphatidylethanolamine transport via ABC system (n-C14:1, periplasm), encoded by NODE_7535_length_7212_cov_22_421266.
- ATP [cytosol] + H2O [cytosol] + Phosphatidylethanolamine (dihexadec-9enoyl, n-C16:1) [cytosol] → ADP [cytosol] + H+ [cytosol] + Phosphatidylethanolamine (dihexadec-9enoyl, n-C16:1) [periplasm] + Phosphate [cytosol]. Phosphatidylethanolamine transport via ABC system (n-C16:1, periplasm), encoded by NODE_7535_length_7212_cov_22_421266.
- ATP [cytosol] + H2O [cytosol] + Phosphatidylglycerol (didodecanoyl, n-C12:0) [cytosol] → ADP [cytosol] + H+ [cytosol] + Phosphatidylglycerol (didodecanoyl, n-C12:0) [periplasm] + Phosphate [cytosol]. Phosphatidylglycerol transport via ABC system (n-C12:0, periplasm), encoded by NODE_7535_length_7212_cov_22_421266.
- ATP [cytosol] + H2O [cytosol] + Phosphatidylglycerol (ditetradecanoyl, n-C14:0) [cytosol] → ADP [cytosol] + H+ [cytosol] + Phosphatidylglycerol (ditetradecanoyl, n-C14:0) [periplasm] + Phosphate [cytosol]. Phosphatidylglycerol transport via ABC system (n-C14:0, periplasm), encoded by NODE_7535_length_7212_cov_22_421266.
- ATP [cytosol] + H2O [cytosol] + Phosphatidylglycerol (ditetradec-7-enoyl, n-C14:1) [cytosol] → ADP [cytosol] + H+ [cytosol] + Phosphatidylglycerol (ditetradec-7-enoyl, n-C14:1) [periplasm] + Phosphate [cytosol]. Phosphatidylglycerol transport via ABC system (n-C14:1, periplasm), encoded by NODE_7535_length_7212_cov_22_421266.
- ATP [cytosol] + H2O [cytosol] + Phosphatidylglycerol (dihexadec-9-enoyl, n-C16:1) [cytosol] → ADP [cytosol] + H+ [cytosol] + Phosphatidylglycerol (dihexadec-9-enoyl, n-C16:1) [periplasm] + Phosphate [cytosol]. Phosphatidylglycerol transport via ABC system (n-C16:1, periplasm), encoded by NODE_7535_length_7212_cov_22_421266.
- ATP [cytosol] + H2O [cytosol] + Phosphatidylglycerol (dioctadecanoyl, n-C18:0) [cytosol] → ADP [cytosol] + H+ [cytosol] + Phosphatidylglycerol (dioctadecanoyl, n-C18:0) [periplasm] + Phosphate [cytosol]. Phosphatidylglycerol transport via ABC system (n-C18:0, periplasm), encoded by NODE_7535_length_7212_cov_22_421266.
- ATP [cytosol] + H2O [cytosol] + Phosphatidylglycerol (dioctadec-11-enoyl, n-C18:1) [cytosol] → ADP [cytosol] + H+ [cytosol] + Phosphatidylglycerol (dioctadec-11-enoyl, n-C18:1) [periplasm] + Phosphate [cytosol]. Phosphatidylglycerol transport via ABC system (n-C18:1, periplasm), encoded by NODE_7535_length_7212_cov_22_421266.
- H2O [cytosol] + Diphosphate [cytosol] → H+ [periplasm] + 2 Phosphate [cytosol]. Inorganic diphosphatase (one proton translocation) (periplasm) (EC 3.6.1.1), no gene assigned.
- Sodium [periplasm] + Propionate (n-C3:0) [periplasm] → Sodium [cytosol] + Propionate (n-C3:0) [cytosol]. Na+/Propionate symporter (periplasm), encoded by NODE_8779_length_6658_cov_22_163108.
- ATP [cytosol] + H2O [cytosol] + L-Proline [periplasm] → ADP [cytosol] + H+ [cytosol] + Phosphate [cytosol] + L-Proline [cytosol]. L-proline transport via ABC system (periplasm), encoded by NODE_3237_length_11350_cov_23_316600.
- Sodium [periplasm] + L-Proline [periplasm] → Sodium [cytosol] + L-Proline [cytosol]. Na+/Proline-L symporter (periplasm), encoded by NODE_8779_length_6658_cov_22_163108.
- ATP [cytosol] + H2O [cytosol] + Putrescine [periplasm] → ADP [cytosol] + H+ [cytosol] + Phosphate [cytosol] + Putrescine [cytosol]. Putrescine transport via ABC system (periplasm) (EC 3.6.3.31), encoded by NODE_15326_length_4900_cov_18_192982.
- 3 hydroxy cis myristol 7 en [periplasm] ⇌ 3 hydroxy cis myristol 7 en [cytosol]. R 3 Hydroxy acid transport diffusion C141   periplasm, no gene assigned.
- 3 hydroxyhexanoic acid [periplasm] ⇌ 3 hydroxyhexanoic acid [cytosol]. R 3 Hydroxy acid transport diffusion C60   periplasm, no gene assigned.
- ATP [cytosol] + H2O [cytosol] + Sulfite [periplasm] → ADP [cytosol] + H+ [cytosol] + Phosphate [cytosol] + Sulfite [cytosol]. Sulfite transport via ABC system (periplasm), encoded by NODE_51893_length_2399_cov_20_506826.
- Sodium [periplasm] + Sulfate [periplasm] → Sodium [cytosol] + Sulfate [cytosol]. Sulfate transport via sodium symport, encoded by NODE_102726_length_1573_cov_21_958498.
- Thiocyanate [periplasm] ⇌ Thiocyanate [cytosol]. Thiocyanate transport via diffusion  periplasm to periplasm, spontaneous (no gene).
- ATP [cytosol] + H2O [cytosol] + L-Threonine [periplasm] → ADP [cytosol] + H+ [cytosol] + Phosphate [cytosol] + L-Threonine [cytosol]. L-threonine transport via ABC system (periplasm), encoded by NODE_17966_length_4476_cov_21_868808 or (NODE_14792_length_5000_cov_20_793124 and NODE_17966_length_4476_cov_21_868808).
- ATP [cytosol] + H2O [cytosol] + L-Valine [periplasm] → ADP [cytosol] + H+ [cytosol] + Phosphate [cytosol] + L-Valine [cytosol]. L-valine transport via ABC system (periplasm), encoded by NODE_17966_length_4476_cov_21_868808 or (NODE_14792_length_5000_cov_20_793124 and NODE_17966_length_4476_cov_21_868808).
- Co2+ [cytosol] + H+ [periplasm] + Potassium [periplasm] → Co2+ [periplasm] + H+ [cytosol] + Potassium [cytosol]. Cobalt transport out via proton antiporter (periplasm), encoded by NODE_15259_length_4911_cov_22_959638.
- Potassium [cytosol] + Ammonium [periplasm] → Potassium [periplasm] + Ammonium [cytosol]. Ammonium transport out via K+ antiport (periplasm), encoded by NODE_9304_length_6442_cov_22_747925.
- Fe2+ [cytosol] + H+ [periplasm] + Potassium [periplasm] → Fe2+ [periplasm] + H+ [cytosol] + Potassium [cytosol]. Iron(II) transport out via antiport (periplasm), encoded by NODE_15259_length_4911_cov_22_959638.
- H+ [periplasm] + Potassium [periplasm] + Nickel [cytosol] → H+ [cytosol] + Potassium [cytosol] + Nickel [periplasm]. Nickel transport out via antiport (periplasm), encoded by NODE_15259_length_4911_cov_22_959638.
- H+ [periplasm] + Potassium [periplasm] + Zinc [cytosol] → H+ [cytosol] + Potassium [cytosol] + Zinc [periplasm]. Zinc transport out via antiport (periplasm), encoded by NODE_15259_length_4911_cov_22_959638.
- ATP [cytosol] + Chromate [periplasm] + H2O [cytosol] → ADP [cytosol] + Chromate [cytosol] + H+ [cytosol] + Phosphate [cytosol]. Chromate transport via ABC system (periplasm), encoded by NODE_51893_length_2399_cov_20_506826.
- Chromate [cytosol] + H+ [periplasm] → Chromate [periplasm] + H+ [cytosol]. Chromate transport out via proton antiport (cytoplasm to periplasm), no gene assigned.
- ATP [cytosol] + H2O [cytosol] + Spermidine [periplasm] → ADP [cytosol] + H+ [cytosol] + Phosphate [cytosol] + Spermidine [cytosol]. Spermidine transport via ABC system (periplasm) (EC 3.6.3.31), encoded by NODE_15326_length_4900_cov_18_192982.
- H+ [periplasm] + Spermidine [cytosol] → H+ [cytosol] + Spermidine [periplasm]. Spermidine transport out via proton antiport (periplasm), no gene assigned.